One subsystem of EMBL GEMs Rhodopseudomonas palustris CGA009, a genome-scale metabolic model of Rhodopseudomonas palustris CGA009: 29 reactions and 24 genes.
The model file names no subsystems; reactions are grouped by the subsystem or pathway that their identifiers have in BiGG, VMH, KEGG or MetaCyc, so a group may be only a fragment of its pathway.

1. Murein D,D-endopeptidase (murein5px4p) (periplasm)
   H2O + Two disacharide linked murein units, pentapeptide crosslinked tetrapeptide (A2pm->D-ala) (middle of chain) → Two linked disacharide pentapeptide and tetrapeptide murein units (uncrosslinked, middle of chain)  (periplasm)
   Genes: mepA [WP_011155957_1]

2. Murein D,D-endopeptidase (murein4px4px4p) (periplasm)
   H2O + Three disacharide linked murein units (tetrapeptide crosslinked tetrapeptide (A2pm->D-ala) & tetrapeptide corsslinked tetrapeptide (A2pm->D-ala)) (middle of chain) → Three disacharide linked murein units (tetrapeptide crosslinked tetrapeptide (A2pm->D-ala), one uncrosslinked tetrapaptide) (middle of chain)  (periplasm)
   Genes: mepA [WP_011155957_1]

3. Murein lytic transglycosylase (murein4px4p4p) (periplasm)
   Three disacharide linked murein units (tetrapeptide crosslinked tetrapeptide (A2pm->D-ala), one uncrosslinked tetrapaptide) (middle of chain) → N-Acetyl-D-glucosamine(anhydrous)N-Acetylmuramyl-tetrapeptide + Two disacharide linked murein units, tetrapeptide corsslinked tetrapeptide (A2pm->D-ala) (middle of chain)  (periplasm)
   Genes: WP_011155872.1 or WP_011156922.1 or I8G32_RS11465 [WP_011157790_1] or I8G32_RS12425 [WP_011157970_1] or I8G32_RS04590 [WP_042440809_1]

4. N-Acetyl-D-glucosamine(anhydrous)N-Acetylmuramyl-tetrapeptide amidase (periplasm)
   N-Acetyl-D-glucosamine(anhydrous)N-Acetylmuramyl-tetrapeptide + H2O → L-alanine-D-glutamate-meso-2,6-diaminoheptanedioate-D-alanine + N-Acetyl-D-glucosamine(anhydrous)N-Acetylmuramic acid  (periplasm)
   Genes: I8G32_RS12885 [WP_011158061_1] or I8G32_RS12585 [WP_042441069_1]

5. Tetrapeptide (LalaDgluMdapDala) transport via ABC system (periplasm)
   ATP [cytosol] + H2O [cytosol] + L-alanine-D-glutamate-meso-2,6-diaminoheptanedioate-D-alanine [periplasm] → L-alanine-D-glutamate-meso-2,6-diaminoheptanedioate-D-alanine [cytosol] + ADP [cytosol] + H+ [cytosol] + Phosphate [cytosol]
   Genes: (I8G32_RS03860 [WP_011156322_1] and I8G32_RS03895 [WP_011156329_1] and I8G32_RS07385 [WP_011157008_1] and I8G32_RS11955 [WP_011157882_1] and I8G32_RS19005 [WP_011159229_1]) or (I8G32_RS03860 [WP_011156322_1] and I8G32_RS07385 [WP_011157008_1] and I8G32_RS11955 [WP_011157882_1] and I8G32_RS13720 [WP_011158216_1] and I8G32_RS19005 [WP_011159229_1])

6. Tetrapeptide L,D-carboxypeptidase
   L-alanine-D-glutamate-meso-2,6-diaminoheptanedioate-D-alanine + H2O → L-alanine-D-glutamate-meso-2,6-diaminoheptanedioate + D-Alanine  (cytosol)

7. L-alanyl-gamma-D-glutamyl-meso-diaminopimelate hydrolase
   L-alanine-D-glutamate-meso-2,6-diaminoheptanedioate + H2O → Meso-2,6-Diaminoheptanedioate + L-alanine-D-glutamate  (cytosol)

8. L-alanyl-gamma-glutamate epimerase, EC 5.1.1.20
   L-alanine-D-glutamate ⇌ L-alanine-L-glutamate  (cytosol)
   Genes: dgcA [WP_011159500_1]

9. L-alanyl-gamma-L-glutamate peptidase, EC 3.4.13.18
   L-alanine-L-glutamate + H2O → L-Alanine + L-Glutamate  (cytosol)

10. UDP-N-acetylmuramate:L-alanyl-gamma-D-glutamyl-meso-diaminopimelate ligase
   L-alanine-D-glutamate-meso-2,6-diaminoheptanedioate + ATP + UDP-N-acetylmuramate → ADP + H+ + Phosphate + UDP-N-acetylmuramoyl-L-alanyl-D-gamma-glutamyl-meso-2,6-diaminopimelate  (cytosol)

11. GlcNAc-anhMurNAc transport in via proton symport (periplasm)
   N-Acetyl-D-glucosamine(anhydrous)N-Acetylmuramic acid [periplasm] + H+ [periplasm] → N-Acetyl-D-glucosamine(anhydrous)N-Acetylmuramic acid [cytosol] + H+ [cytosol]
   Genes: WP_085977324.1

12. N-Acetyl-D-glucosamine(anhydrous)N-Acetylmuramyl beta -1,4-N-acetylglucosaminidase
   N-Acetyl-D-glucosamine(anhydrous)N-Acetylmuramic acid + H2O → N-Acetyl-D-glucosamine + 1,6-anhydrous-N-Acetylmuramate  (cytosol)
   Genes: nagZ [WP_011158401_1]

13. N-acetylglucosamine kinase, EC 2.7.1.59
   N-Acetyl-D-glucosamine + ATP → N-Acetyl-D-glucosamine 6-phosphate + ADP + H+  (cytosol)

14. 1,6-anhydrous-N-Acetylmuramate kinase
   1,6-anhydrous-N-Acetylmuramate + ATP + H2O → N-acetylmuramate 6-phosphate + ADP + H+  (cytosol)
   Genes: I8G32_RS12635 [WP_011158011_1]

15. GlcNAc-anhMurNAc tetrapeptide transport in via proton symport (periplasm)
   N-Acetyl-D-glucosamine(anhydrous)N-Acetylmuramyl-tetrapeptide [periplasm] + H+ [periplasm] → N-Acetyl-D-glucosamine(anhydrous)N-Acetylmuramyl-tetrapeptide [cytosol] + H+ [cytosol]
   Genes: WP_085977324.1

16. N-Acetyl-D-glucosamine(anhydrous)N-Acetylmuramyl-tetrapeptide amidase
   N-Acetyl-D-glucosamine(anhydrous)N-Acetylmuramyl-tetrapeptide + H2O → L-alanine-D-glutamate-meso-2,6-diaminoheptanedioate-D-alanine + N-Acetyl-D-glucosamine(anhydrous)N-Acetylmuramic acid  (cytosol)
   Genes: I8G32_RS12885 [WP_011158061_1] or I8G32_RS18225 [WP_079402834_1]

17. N-Acetyl-D-glucosamine(anhydrous)N-Acetylmuramyl-tetrapeptide beta -1,4-N-acetylglucosaminidase
   N-Acetyl-D-glucosamine(anhydrous)N-Acetylmuramyl-tetrapeptide + H2O → N-Acetyl-D-glucosamine + 1,6-anhydrous-N-Acetylmuramyl-tetrapeptide  (cytosol)
   Genes: nagZ [WP_011158401_1]

18. Anhydrous-N-Acetylmuramyl-tetrapeptide amidase
   1,6-anhydrous-N-Acetylmuramyl-tetrapeptide + H2O → L-alanine-D-glutamate-meso-2,6-diaminoheptanedioate-D-alanine + 1,6-anhydrous-N-Acetylmuramate  (cytosol)
   Genes: I8G32_RS12885 [WP_011158061_1] or I8G32_RS18225 [WP_079402834_1]

19. Murein D,D-endopeptidase (murein4px4p) (periplasm)
   H2O + Two disacharide linked murein units, tetrapeptide corsslinked tetrapeptide (A2pm->D-ala) (middle of chain) → Two linked disacharide tetrapeptide murein units (uncrosslinked, middle of chain)  (periplasm)
   Genes: mepA [WP_011155957_1]

20. Murein lytic transglycosylase (murein4p4p) (periplasm)
   Two linked disacharide tetrapeptide murein units (uncrosslinked, middle of chain) → 2 N-Acetyl-D-glucosamine(anhydrous)N-Acetylmuramyl-tetrapeptide  (periplasm)
   Genes: WP_011155872.1 or WP_011156922.1 or I8G32_RS11465 [WP_011157790_1] or I8G32_RS12425 [WP_011157970_1] or I8G32_RS04590 [WP_042440809_1]

21. Murein L,D-endopeptidase (murein3px3p) (periplasm)
   H2O + Two disacharide linked murein units, tripeptide crosslinked tripeptide (A2pm->A2pm) (middle of chain) → Two linked disacharide tripeptide murein units (uncrosslinked, middle of chain)  (periplasm)
   Genes: sppA [WP_011155636_1] or I8G32_RS00875 [WP_011155736_1] or WP_011156055.1 or I8G32_RS12605 [WP_011158005_1] or I8G32_RS22560 [WP_011159907_1]

22. Murein lytic transglycosylase (murein3p3p) (periplasm)
   Two linked disacharide tripeptide murein units (uncrosslinked, middle of chain) → 2 N-Acetyl-D-glucosamine(anhydrous)N-Acetylmuramyl-tripeptide  (periplasm)
   Genes: WP_011155872.1 or WP_011156922.1 or I8G32_RS11465 [WP_011157790_1] or I8G32_RS12425 [WP_011157970_1] or I8G32_RS04590 [WP_042440809_1]

23. N-Acetyl-D-glucosamine(anhydrous)N-Acetylmuramyl-tripeptide amidase (periplasm)
   N-Acetyl-D-glucosamine(anhydrous)N-Acetylmuramyl-tripeptide + H2O → L-alanine-D-glutamate-meso-2,6-diaminoheptanedioate + N-Acetyl-D-glucosamine(anhydrous)N-Acetylmuramic acid  (periplasm)
   Genes: I8G32_RS12885 [WP_011158061_1] or I8G32_RS12585 [WP_042441069_1]

24. GlcNAc-anhMurNAc tripeptide transport in via proton symport (periplasm)
   N-Acetyl-D-glucosamine(anhydrous)N-Acetylmuramyl-tripeptide [periplasm] + H+ [periplasm] → N-Acetyl-D-glucosamine(anhydrous)N-Acetylmuramyl-tripeptide [cytosol] + H+ [cytosol]
   Genes: WP_085977324.1

25. N-Acetyl-D-glucosamine(anhydrous)N-Acetylmuramyl-tripeptide amidase
   N-Acetyl-D-glucosamine(anhydrous)N-Acetylmuramyl-tripeptide + H2O → L-alanine-D-glutamate-meso-2,6-diaminoheptanedioate + N-Acetyl-D-glucosamine(anhydrous)N-Acetylmuramic acid  (cytosol)
   Genes: I8G32_RS12885 [WP_011158061_1] or I8G32_RS18225 [WP_079402834_1]

26. N-Acetyl-D-glucosamine(anhydrous)N-Acetylmuramyl-tripeptide beta -1,4-N-acetylglucosaminidase
   N-Acetyl-D-glucosamine(anhydrous)N-Acetylmuramyl-tripeptide + H2O → N-Acetyl-D-glucosamine + 1,6-anhydrous-N-Acetylmuramyl-tripeptide  (cytosol)
   Genes: nagZ [WP_011158401_1]

27. Anhydrous-N-Acetylmuramyl-tripeptide amidase
   1,6-anhydrous-N-Acetylmuramyl-tripeptide + H2O → L-alanine-D-glutamate-meso-2,6-diaminoheptanedioate + 1,6-anhydrous-N-Acetylmuramate  (cytosol)
   Genes: I8G32_RS12885 [WP_011158061_1] or I8G32_RS18225 [WP_079402834_1]

28. Murein L,D-endopeptidase (murein5px3p) (periplasm)
   H2O + Two disacharide linked murein units, pentapeptide corsslinked tripeptide (A2pm->A2pm) (middle of chain) → Two linked disacharide pentapeptide and tripeptide murein units (uncrosslinked, middle of chain)  (periplasm)
   Genes: sppA [WP_011155636_1] or I8G32_RS00875 [WP_011155736_1] or WP_011156055.1 or I8G32_RS12605 [WP_011158005_1] or I8G32_RS22560 [WP_011159907_1]

29. Murein lytic transglycosylase (murein4p3p) (periplasm)
   Two linked disacharide tetrapeptide and tripeptide murein units (uncrosslinked, middle of chain) → N-Acetyl-D-glucosamine(anhydrous)N-Acetylmuramyl-tripeptide + N-Acetyl-D-glucosamine(anhydrous)N-Acetylmuramyl-tetrapeptide  (periplasm)
   Genes: WP_011155872.1 or WP_011156922.1 or I8G32_RS11465 [WP_011157790_1] or I8G32_RS12425 [WP_011157970_1] or I8G32_RS04590 [WP_042440809_1]

Subsystem: Murein Recycling